Tyrosine, Tryptophan, and Phenylalanine Metabolism in Faecalibacterium prausnitzii A2 165
Subsystem of EMBL GEMs Faecalibacterium prausnitzii A2 165, a genome-scale metabolic model of Faecalibacterium prausnitzii A2 165. It holds 20 reactions and 17 genes.
The model file names no subsystems; reactions are grouped by the subsystem or pathway that their identifiers have in BiGG, VMH, KEGG or MetaCyc, so a group may be only a fragment of its pathway.

1. 3-deoxy-D-arabino-heptulosonate 7-phosphate synthetase (DDPA), EC 2.5.1.54
   D-Erythrose 4-phosphate + H2O + Phosphoenolpyruvate => 2-Dehydro-3-deoxy-D-arabino-heptonate 7-phosphate + Phosphate  (cytosol)
   Genes: WP_005928429.1 or WP_035393988.1

2. 3-dehydroquinate synthase (DHQS), EC 4.2.3.4
   2-Dehydro-3-deoxy-D-arabino-heptonate 7-phosphate => 3-Dehydroquinate + Phosphate  (cytosol)
   Genes: WP_005928440.1

3. 3-dehydroquinate dehydratase, irreversible (DHQTi), EC 4.2.1.10
   3-Dehydroquinate => 3-Dehydroshikimate + H2O  (cytosol)
   Genes: WP_005928431.1 or WP_005930251.1

4. Shikimate dehydrogenase (SHK3Dr), EC 1.1.1.282
   3-Dehydroshikimate + H+ + NADPH <=> NADP+ + Shikimate  (cytosol)
   Genes: WP_005928434.1

5. Shikimate kinase (SHKK), EC 2.7.1.71
   ATP + Shikimate => ADP + H+ + Shikimate 5-phosphate  (cytosol)

6. 3-phosphoshikimate 1-carboxyvinyltransferase (PSCVT), EC 2.5.1.19
   Phosphoenolpyruvate + Shikimate 5-phosphate <=> 5-O-(1-Carboxyvinyl)-3-phosphoshikimate + Phosphate  (cytosol)
   Genes: WP_005928426.1

7. Chorismate synthase (CHORS), EC 4.2.3.5
   5-O-(1-Carboxyvinyl)-3-phosphoshikimate => Chorismate + Phosphate  (cytosol)
   Genes: WP_005928437.1

8. Anthranilate synthase (ANS), EC 4.1.3.27
   Chorismate + L-Glutamine => Anthranilate + L-Glutamate + H+ + Pyruvate  (cytosol)
   Genes: WP_005933185.1

9. Anthranilate phosphoribosyltransferase (ANPRT), EC 2.4.2.18
   Anthranilate + 5-Phospho-alpha-D-ribose 1-diphosphate => Diphosphate + N-(5-Phospho-D-ribosyl)anthranilate  (cytosol)

10. Phosphoribosylanthranilate isomerase (irreversible) (PRAIi), EC 5.3.1.24
   N-(5-Phospho-D-ribosyl)anthranilate => 1-(2-Carboxyphenylamino)-1-deoxy-D-ribulose 5-phosphate  (cytosol)

11. Indole-3-glycerol-phosphate synthase (IGPS), EC 4.1.1.48
   1-(2-Carboxyphenylamino)-1-deoxy-D-ribulose 5-phosphate + H+ => C'-(3-Indolyl)-glycerol 3-phosphate + CO2 + H2O  (cytosol)

12. Tryptophan synthase (indoleglycerol phosphate) (TRPS1), EC 4.2.1.20
   C'-(3-Indolyl)-glycerol 3-phosphate + L-Serine => Glyceraldehyde 3-phosphate + H2O + L-Tryptophan  (cytosol)

13. Tryptophanase (L-tryptophan) (TRPAS2), EC 4.1.99.1
   H2O + L-Tryptophan <=> Indole + Ammonium + Pyruvate  (cytosol)

14. Tryptophan synthase (indole) (TRPS2), EC 4.2.1.20
   Indole + L-Serine => H2O + L-Tryptophan  (cytosol)
   Genes: WP_082210748.1

15. Phenylalanine transaminase (PHETA1), EC 2.6.1.9
   2-Oxoglutarate + L-Phenylalanine <=> L-Glutamate + Phenylpyruvate  (cytosol)
   Genes: WP_005929647.1 or WP_005930185.1 or WP_005935603.1 or WP_035393999.1

16. Tyrosine transaminase (TYRTA), EC 2.6.1.1, 2.6.1.5, 2.6.1.57
   2-Oxoglutarate + L-Tyrosine <=> 3-(4-Hydroxyphenyl)pyruvate + L-Glutamate  (cytosol)
   Genes: WP_005929647.1 or WP_005930185.1 or WP_005935603.1 or WP_035393999.1

17. Chorismate mutase (CHORM), EC 5.4.99.5
   Chorismate => Prephenate  (cytosol)
   Genes: WP_035393171.1 or WP_035393988.1 or WP_035394385.1

18. Prephenate dehydrogenase (PPND), EC 1.3.1.12
   NAD+ + Prephenate => 3-(4-Hydroxyphenyl)pyruvate + CO2 + NADH  (cytosol)
   Genes: WP_005928422.1

19. Prephenate dehydratase (PPNDH), EC 4.2.1.91
   H+ + Prephenate => CO2 + H2O + Phenylpyruvate  (cytosol)
   Genes: WP_035393171.1

20. Indole 3 pyruvate decarboxylase (INDPYRD), EC 4.1.1.74
   H+ + Indolepyruvate <=> CO2 + Indole 3 acetaldehyde  (cytosol)

Genes: WP_005933185.1, WP_035393171.1, WP_035393988.1, WP_035394385.1, WP_005928437.1, WP_005928429.1, WP_005928440.1, WP_005928431.1, WP_005930251.1, WP_005929647.1, WP_005930185.1, WP_005935603.1, WP_035393999.1, WP_005928422.1, WP_005928426.1, WP_005928434.1, WP_082210748.1